One subsystem of Brevundimonas-naejangsanensis (paromita98/RECONSTRUCTION-OF-GENOME-SCALE-METABOLIC-MODEL), a genome-scale metabolic model of Brevundimonas naejangsanensis: 26 reactions and 2 genes.

1. Glycerol:NAD+ oxidoreductase, EC 1.1.1.1
   NAD + Glycerol ⇌ H+ + NADH + D-Glyceraldehyde  (cytosol)
   KEGG R01036; MetaNetX MNXR95709

2. Glycerol:NADP+ oxidoreductase, EC 1.1.1.2
   NADP + Glycerol ⇌ H+ + NADPH + D-Glyceraldehyde  (cytosol)
   Genes: NZ_CP032707_1_615038_616054
   KEGG R01041; MetaNetX MNXR95711

3. Xylitol:NADP+ oxidoreductase, EC 1.1.1.21, 1.1.1.139
   NADP + Xylitol ⇌ H+ + NADPH + Xylose  (cytosol)
   KEGG R01431; MetaNetX MNXR105261

4. L-Arabitol:NAD+ 1-oxidoreductase, EC 1.1.1.21, 1.1.1.139
   NAD + L-Lyxitol ⇌ H+ + NADH + L-Arabinose  (cytosol)
   KEGG R01758; MetaNetX MNXR107157

5. L-Arabitol:NADP+ 1-oxidoreductase, EC 1.1.1.21, 1.1.1.139
   NADP + L-Lyxitol ⇌ H+ + NADPH + L-Arabinose  (cytosol)
   KEGG R01759; MetaNetX MNXR107158

6. D-Glucitol:NADP+ 1-oxidoreductase, EC 1.1.1.21, 1.1.1.139
   NADP + Sorbitol ⇌ H+ + D-Glucose + NADPH  (cytosol)

7. Propane-1,2-diol:NAD+ 1-oxidoreductase, EC 1.1.1.55
   NADP + 1,2-Propanediol ⇌ H+ + NADPH + Lactaldehyde  (cytosol)
   Genes: NZ_CP032707_1_615035_616051
   KEGG R02259, R02577; MetaNetX MNXR107414

8. Lactaldehyde:NAD+ 1-oxidoreductase, EC 1.1.1.21, 1.1.1.139
   NAD + Lactaldehyde ⇌ H+ + NADH + 2-Oxopropanal  (cytosol)
   KEGG R02531, R10715; MetaNetX MNXR95715

9. (R)-Lactaldehyde:NAD+ oxidoreductase, EC 1.1.1.21, 1.1.1.139
   NAD + D-Lactaldehyde ⇌ H+ + NADH + 2-Oxopropanal  (cytosol)
   KEGG R02527; MetaNetX MNXR101008

10. Lactaldehyde:NAD+ 1-oxidoreductase, EC 1.1.1.21, 1.1.1.139
   NAD + L-Lactaldehyde ⇌ H+ + NADH + 2-Oxopropanal  (cytosol)

11. Alditol:NAD+ 1-oxidoreductase, EC 1.1.1.21, 1.1.1.139
   NAD + Alditol ⇌ H+ + NADH + Aldose  (cytosol)
   KEGG R02819; MetaNetX MNXR107749

12. Alditol:NADP+ 1-oxidoreductase, EC 1.1.1.21, 1.1.1.139
   NADP + Alditol ⇌ H+ + NADPH + Aldose  (cytosol)
   KEGG R02820; MetaNetX MNXR107750

13. galactitol:NAD+ 1-oxidoreductase, EC 1.1.1.21, 1.1.1.139
   H+ + NADH + Galactose ⇌ NAD + Dulcose  (cytosol)
   KEGG R01093; MetaNetX MNXR106821

14. galactitol:NADP+ 1-oxidoreductase, EC 1.1.1.21, 1.1.1.139
   H+ + NADPH + Galactose ⇌ NADP + Dulcose  (cytosol)
   KEGG R01095; MetaNetX MNXR100003

15. galactitol:NAD+ 1-oxidoreductase, EC 1.1.1.21, 1.1.1.139
   H+ + NADH + beta D-Galactose ⇌ NAD + Dulcose  (cytosol)

16. galactitol:NAD+ 1-oxidoreductase, EC 1.1.1.21, 1.1.1.139
   H+ + NADH + alpha-D-Galactose ⇌ NAD + Dulcose  (cytosol)

17. galactitol:NADP+ 1-oxidoreductase, EC 1.1.1.21, 1.1.1.139
   H+ + NADPH + beta D-Galactose ⇌ NADP + Dulcose  (cytosol)

18. galactitol:NADP+ 1-oxidoreductase, EC 1.1.1.21, 1.1.1.139
   H+ + NADPH + alpha-D-Galactose ⇌ NADP + Dulcose  (cytosol)

19. xylitol:NADP+ oxidoreductase, EC 1.1.1.21, 1.1.1.139
   NADP + Xylitol ⇌ H+ + NADPH + alpha-D-Xylose  (cytosol)

20. xylitol:NADP+ oxidoreductase, EC 1.1.1.21, 1.1.1.139
   NADP + Xylitol ⇌ H+ + NADPH + beta-D-Xylose  (cytosol)

21. L-Arabitol:NAD+ 1-oxidoreductase, EC 1.1.1.21, 1.1.1.139
   NAD + L-Lyxitol ⇌ H+ + NADH + beta-L-Arabinose  (cytosol)

22. L-Arabitol:NADP+ 1-oxidoreductase, EC 1.1.1.21, 1.1.1.139
   NADP + L-Lyxitol ⇌ H+ + NADPH + beta-L-Arabinose  (cytosol)

23. L-Arabitol:NAD+ 1-oxidoreductase, EC 1.1.1.21, 1.1.1.139
   NAD + L-Lyxitol ⇌ H+ + NADH + alpha-L-Arabinose  (cytosol)

24. L-Arabitol:NADP+ 1-oxidoreductase, EC 1.1.1.21, 1.1.1.139
   NADP + L-Lyxitol ⇌ H+ + NADPH + alpha-L-Arabinose  (cytosol)

25. Propane-1,2-diol:NAD+ 1-oxidoreductase, EC 1.1.1.55
   NADP + (2S)-propane-1,2-diol ⇌ H+ + NADPH + L-Lactaldehyde  (cytosol)
   Genes: NZ_CP032707_1_615035_616051

26. Propane-1,2-diol:NAD+ 1-oxidoreductase, EC 1.1.1.21, 1.1.1.139
   NADP + (R)-1,2-Propanediol ⇌ H+ + NADPH + D-Lactaldehyde  (cytosol)

Subsystem: methylglyoxal degradation III